Inositol phosphate metabolism - Bacillus thuringiensis HD-771
KEGG pathway bti00562
Organism: Bacillus thuringiensis HD-771 (Prokaryotes > Bacteria > Bacilli > Bacillus)
The steps and any description are KEGG's general ones. This genome's genes are matched to them by orthology.
Class: Metabolism > Carbohydrate metabolism

Reactions
* 1D-myo-Inositol 3-phosphate => myo-Inositol. 1D-myo-Inositol 3-phosphate + H2O <=> myo-Inositol + Orthophosphate (R01187, EC 3.1.3.25). Catalysed by myo-inositol-1(or 4)-monophosphatase: BTG_29640.
* 1-Phosphatidyl-D-myo-inositol => Inositol 1-phosphate. 1-Phosphatidyl-D-myo-inositol + H2O <=> Inositol 1-phosphate + 1,2-Diacyl-sn-glycerol (R03332, EC 3.1.4.3, 4.6.1.13). Catalysed by phospholipase C: BTG_17775; 1-phosphatidylinositol phosphodiesterase: BTG_00580, BTG_01975.
* Inositol 1-phosphate => myo-Inositol. Inositol 1-phosphate + H2O <=> myo-Inositol + Orthophosphate (R01185, EC 3.1.3.25). Catalysed by myo-inositol-1(or 4)-monophosphatase: BTG_29640.
* 3-Oxopropanoate => Acetyl-CoA. 3-Oxopropanoate + CoA + NAD+ <=> Acetyl-CoA + CO2 + NADH + H+ (R00705, EC 1.2.1.18, 1.2.1.27). Catalysed by malonate-semialdehyde dehydrogenase (acetylating) / methylmalonate-semialdehyde dehydrogenase: BTG_08375.
* 3-Oxopropanoate => Acetyl-CoA. 3-Oxopropanoate + CoA + NADP+ <=> Acetyl-CoA + CO2 + NADPH + H+ (R00706, EC 1.2.1.18). Catalysed by malonate-semialdehyde dehydrogenase (acetylating) / methylmalonate-semialdehyde dehydrogenase: BTG_08375.
* Glycerone phosphate => D-Glyceraldehyde 3-phosphate. D-Glyceraldehyde 3-phosphate <=> Glycerone phosphate (R01015, EC 5.3.1.1). Catalysed by triosephosphate isomerase (TIM): tpiA (BTG_23050).
* myo-Inositol 4-phosphate => myo-Inositol. myo-Inositol 4-phosphate + H2O <=> myo-Inositol + Orthophosphate (R01186, EC 3.1.3.25). Catalysed by myo-inositol-1(or 4)-monophosphatase: BTG_29640.

Compounds on the reference map, across all species
Acetyl-CoA; D-Glucose 6-phosphate; Glycerone phosphate; D-Glyceraldehyde 3-phosphate; myo-Inositol; D-Glucuronate; 3-Oxopropanoate; D-Tagaturonate; 1,2-Diacyl-sn-glycerol; 2,4,6/3,5-Pentahydroxycyclohexanone; Inositol 1-phosphate; 1-Phosphatidyl-D-myo-inositol; Phytic acid; 1D-myo-Inositol 1,4-bisphosphate; 1D-myo-Inositol 1,3,4-trisphosphate; D-myo-Inositol 1,4,5-trisphosphate; 1D-myo-Inositol 1,3,4,5-tetrakisphosphate; 1-Phosphatidyl-1D-myo-inositol 4-phosphate; 1D-myo-Inositol 1,3,4,5,6-pentakisphosphate; myo-Inositol 4-phosphate; D-Bornesitol; L-Bornesitol; 1D-myo-Inositol 3-phosphate; D-myo-Inositol 1,3-bisphosphate; D-myo-Inositol 3,4-bisphosphate; 3D-3,5/4-Trihydroxycyclohexane-1,2-dione; 1D-myo-Inositol 1,3,4,6-tetrakisphosphate; 1D-myo-Inositol 3,4,5,6-tetrakisphosphate; 1-Phosphatidyl-1D-myo-inositol 3-phosphate; D-myo-Inositol 1,2,4,5,6-pentakisphosphate; Inositol 1,2,3,5,6-pentakisphosphate; 1-Phosphatidyl-D-myo-inositol 4,5-bisphosphate; Phosphatidylinositol-3,4,5-trisphosphate; scyllo-Inositol; 2-Deoxy-5-keto-D-gluconic acid; 2-Deoxy-5-keto-D-gluconic acid 6-phosphate; 1-Diphosinositol pentakisphosphate; 5-PP-InsP5; 1-Phosphatidyl-1D-myo-inositol 3,4-bisphosphate; 1D-myo-Inositol 1,4,5,6-tetrakisphosphate; 1-Phosphatidyl-1D-myo-inositol 3,5-bisphosphate; 1-Phosphatidyl-1D-myo-inositol 5-phosphate; 5-Deoxy-D-glucuronate; CDP-1L-myo-inositol; Bis(1L-myo-inositol)-3,1'-phosphate 1-phosphate; 1D-chiro-Inositol; 1-Keto-D-chiro-inositol; 1D-myo-Inositol 1,5-bis(diphosphate) 2,3,4,6-tetrakisphosphate; 3-Dehydro-scyllo-inosose; 5-Dehydro-L-gluconate

Related pathways
* Glycolysis / Gluconeogenesis; Citrate cycle (TCA cycle); Pentose and glucuronate interconversions; Glycerophospholipid metabolism
